AGORA2 Acinetobacter radioresistens DSM 6976: Transport, periplasmatic (part 2 of 2)
Organism: Acinetobacter radioresistens DSM 6976
265 reactions.

131. hexanesulfonate diffusion extracellular to periplasm (HEXStex)
   hexanesulfonate [extracellular space] ⇌ hexanesulfonate [periplasm]

132. hexanesulfonate transport via ABC system, periplasmatic (HEXSabcpp)
   ATP [cytosol] + Water [cytosol] + hexanesulfonate [periplasm] → ADP [cytosol] + proton [cytosol] + hexanesulfonate [cytosol] + hydrogenphosphate [cytosol]

133. Mercury (Hg+2) ABC transporter, periplasmatic (HG2abcpp)
   ATP [cytosol] + Water [cytosol] + Hg2+ [cytosol] → ADP [cytosol] + proton [cytosol] + Hg2+ [periplasm] + hydrogenphosphate [cytosol]

134. Hg2+ diffusion extracellular to periplasm (HG2tex)
   Hg2+ [extracellular space] ⇌ Hg2+ [periplasm]

135. L-histidine diffusion extracellular to periplasm (HIS_Ltex)
   L-histidine [extracellular space] ⇌ L-histidine [periplasm]

136. L-histidine reversible transport via proton symport, periplasmatic (HISt2rpp)
   proton [periplasm] + L-histidine [periplasm] ⇌ proton [cytosol] + L-histidine [cytosol]

137. Hypoxanthine diffusion extracellular to periplasm (HXANtex)
   Hypoxanthine [extracellular space] ⇌ Hypoxanthine [periplasm]

138. Hypoxanthine Transport, periplasmatic (HYXNtpp)
   Hypoxanthine [periplasm] ⇌ Hypoxanthine [cytosol]

139. proton diffusion extracellular to periplasm (Htex)
   proton [extracellular space] ⇌ proton [periplasm]

140. L-isoleucine diffusion extracellular to periplasm (ILE_Ltex)
   L-isoleucine [extracellular space] ⇌ L-isoleucine [periplasm]

141. L-isoleucine reversible transport via proton symport, periplasmatic (ILEt2rpp)
   proton [periplasm] + L-isoleucine [periplasm] ⇌ proton [cytosol] + L-isoleucine [cytosol]

142. Transport of L-Isoleucine  via Sodium Symport, periplasmatic (ILEt4pp)
   L-isoleucine [periplasm] + Sodium [periplasm] → L-isoleucine [cytosol] + Sodium [cytosol]

143. Isethionic acid diffusion extracellular to periplasm (ISETACtex)
   Isethionic acid [extracellular space] ⇌ Isethionic acid [periplasm]

144. isethionate transport via ABC system, periplasmatic (ISETACabcpp)
   ATP [cytosol] + Water [cytosol] + Isethionic acid [periplasm] → ADP [cytosol] + proton [cytosol] + Isethionic acid [cytosol] + hydrogenphosphate [cytosol]

145. D-lactate diffusion extracellular to periplasm (LAC_Dtex)
   D-lactate [extracellular space] ⇌ D-lactate [periplasm]

146. D-Lactate Transport via Proton Symport, periplasmatic (D_LACt2pp)
   proton [periplasm] + D-lactate [periplasm] ⇌ proton [cytosol] + D-lactate [cytosol]

147. L-lactate diffusion extracellular to periplasm (LAC_Ltex)
   L-lactate [extracellular space] ⇌ L-lactate [periplasm]

148. L-Lactate Reversible Transport via Proton Symport, periplasmatic (L_LACt2rpp)
   proton [periplasm] + L-lactate [periplasm] ⇌ proton [cytosol] + L-lactate [cytosol]

149. L-cysteate(1-) diffusion extracellular to periplasm (LCYSTtex)
   L-cysteate(1-) [extracellular space] ⇌ L-cysteate(1-) [periplasm]

150. L-cysteate transport via ABC system, periplasmatic (LCYSTabcpp)
   L-cysteate(1-) [periplasm] + ATP [cytosol] + Water [cytosol] → L-cysteate(1-) [cytosol] + ADP [cytosol] + proton [cytosol] + hydrogenphosphate [cytosol]

151. L-leucine diffusion extracellular to periplasm (LEU_Ltex)
   L-leucine [extracellular space] ⇌ L-leucine [periplasm]

152. L-leucine reversible transport via proton symport, periplasmatic (LEUt2rpp)
   proton [periplasm] + L-leucine [periplasm] ⇌ proton [cytosol] + L-leucine [cytosol]

153. Transport of L-Leucine via Sodium Symport, periplasmatic (LEUt4pp)
   L-leucine [periplasm] + Sodium [periplasm] → L-leucine [cytosol] + Sodium [cytosol]

154. L-lysine diffusion extracellular to periplasm (LYS_Ltex)
   L-lysine [extracellular space] ⇌ L-lysine [periplasm]

155. L-lysine transport out via proton antiport (cytoplasm to extracellular), periplasmatic (LYSt3pp)
   proton [periplasm] + L-lysine [cytosol] → proton [cytosol] + L-lysine [periplasm]

156. Maltose diffusion extracellular to periplasm (MALTtex)
   Maltose [extracellular space] ⇌ Maltose [periplasm]

157. maltose transport via PEP:Pyr PTS, periplasmatic (MALTptspp)
   Maltose [periplasm] + Phosphoenolpyruvate [cytosol] → Maltose 6-phosphate [cytosol] + Pyruvate [cytosol]

158. (S)-malate(2-) diffusion extracellular to periplasm (MAL_Ltex)
   L-malate [extracellular space] ⇌ L-malate [periplasm]

159. L-malate reversible transport via proton symport, periplasmatic (MALt2rpp)
   proton [periplasm] + L-malate [periplasm] ⇌ proton [cytosol] + L-malate [cytosol]

160. D-Mannose diffusion extracellular to periplasm (MANtex)
   D-Mannose [extracellular space] ⇌ D-Mannose [periplasm]

161. D-mannose transport via PEP:Pyr PTS, periplasmatic (MANptspp)
   D-Mannose [periplasm] + Phosphoenolpyruvate [cytosol] → D-Mannose 6-phosphate [cytosol] + Pyruvate [cytosol]

162. methanol diffusion extracellular to periplasm (MEOHtex)
   methanol [extracellular space] ⇌ methanol [periplasm]

163. Methanol Diffusion, periplasmatic (MEOHt2pp)
   methanol [periplasm] ⇌ methanol [cytosol]

164. L-methionyl-L-alanine diffusion extracellular to periplasm (METALAtex)
   L-methionyl-L-alanine [extracellular space] ⇌ L-methionyl-L-alanine [periplasm]

165. L-methionyl-L-alanine transport via ABC system, periplasmatic (METALAabcpp)
   ATP [cytosol] + Water [cytosol] + L-methionyl-L-alanine [periplasm] → ADP [cytosol] + proton [cytosol] + L-methionyl-L-alanine [cytosol] + hydrogenphosphate [cytosol]

166. L-methionine-R-sulfoxide diffusion extracellular to periplasm (METSOX_R_Ltex)
   L-methionine-R-sulfoxide [extracellular space] ⇌ L-methionine-R-sulfoxide [periplasm]

167. L-methionine R-oxide transport via ABC system, periplasmatic (METSOX2abcpp)
   ATP [cytosol] + Water [cytosol] + L-methionine-R-sulfoxide [periplasm] → ADP [cytosol] + proton [cytosol] + L-methionine-R-sulfoxide [cytosol] + hydrogenphosphate [cytosol]

168. L-Methionine Sulfoxide diffusion extracellular to periplasm (METSOX_S_Ltex)
   L-Methionine Sulfoxide [extracellular space] ⇌ L-Methionine Sulfoxide [periplasm]

169. L-methionine S-oxide transport via ABC system, periplasmatic (METSOX1abcpp)
   ATP [cytosol] + Water [cytosol] + L-Methionine Sulfoxide [periplasm] → ADP [cytosol] + proton [cytosol] + L-Methionine Sulfoxide [cytosol] + hydrogenphosphate [cytosol]

170. D-Methionine diffusion extracellular to periplasm (MET_Dtex)
   D-Methionine [extracellular space] ⇌ D-Methionine [periplasm]

171. D-methionine transport via ABC system, periplasmatic (METDabcpp)
   ATP [cytosol] + Water [cytosol] + D-Methionine [periplasm] → ADP [cytosol] + proton [cytosol] + D-Methionine [cytosol] + hydrogenphosphate [cytosol]

172. L-methionine diffusion extracellular to periplasm (MET_Ltex)
   L-methionine [extracellular space] ⇌ L-methionine [periplasm]

173. L-methionine transport via ABC system, periplasmatic (METabcpp)
   ATP [cytosol] + Water [cytosol] + L-methionine [periplasm] → ADP [cytosol] + proton [cytosol] + L-methionine [cytosol] + hydrogenphosphate [cytosol]

174. L-methionine reversible transport via proton symport, periplasmatic (METt2rpp)
   proton [periplasm] + L-methionine [periplasm] ⇌ proton [cytosol] + L-methionine [cytosol]

175. magnesium diffusion extracellular to periplasm (MG2tex)
   magnesium [extracellular space] ⇌ magnesium [periplasm]

176. magnesium transport via ABC system, periplasmatic (MG2abcpp)
   ATP [cytosol] + Water [cytosol] + magnesium [periplasm] → ADP [cytosol] + proton [cytosol] + magnesium [cytosol] + hydrogenphosphate [cytosol]

177. magnesium transport in/out via permease (no H+), periplasmatic (MGt5pp)
   magnesium [cytosol] ⇌ magnesium [periplasm]

178. Menaquinone Secretion/ Uptake (Menaquinone 8), periplasmatic (MK8tpp)
   Menaquinone 8 [cytosol] ⇌ Menaquinone 8 [periplasm]

179. Menaquinone 8 diffusion extracellular to periplasm (MQN8tex)
   Menaquinone 8 [extracellular space] ⇌ Menaquinone 8 [periplasm]

180. Mn2+ diffusion extracellular to periplasm (MN2tex)
   Mn2+ [extracellular space] ⇌ Mn2+ [periplasm]

181. manganese transport in via proton symport, periplasmatic (MNt2pp)
   proton [periplasm] + Mn2+ [periplasm] → proton [cytosol] + Mn2+ [cytosol]

182. D-Mannitol diffusion extracellular to periplasm (MNLtex)
   D-Mannitol [extracellular space] ⇌ D-Mannitol [periplasm]

183. mannitol transport via PEP:Pyr PTS, periplasmatic (MNLptspp)
   D-Mannitol [periplasm] + Phosphoenolpyruvate [cytosol] → D-Mannitol 1-phosphate [cytosol] + Pyruvate [cytosol]

184. 3-(n-Morpholino)Propanesulfonic Acid diffusion extracellular to periplasm (MOPStex)
   3-(n-Morpholino)Propanesulfonic Acid [extracellular space] ⇌ 3-(n-Morpholino)Propanesulfonic Acid [periplasm]

185. MOPS transport via ABC system, periplasmatic (MOPSabcpp)
   ATP [cytosol] + Water [cytosol] + 3-(n-Morpholino)Propanesulfonic Acid [periplasm] → ADP [cytosol] + proton [cytosol] + 3-(n-Morpholino)Propanesulfonic Acid [cytosol] + hydrogenphosphate [cytosol]

186. methanesulfonate diffusion extracellular to periplasm (MSO3tex)
   methanesulfonate [extracellular space] ⇌ methanesulfonate [periplasm]

187. methanesulfonate transport via ABC system (periplasm), periplasmatic (MSO3abcpp)
   ATP [cytosol] + Water [cytosol] + methanesulfonate [periplasm] → ADP [cytosol] + proton [cytosol] + methanesulfonate [cytosol] + hydrogenphosphate [cytosol]

188. Sodium diffusion extracellular to periplasm (NA1tex)
   Sodium [extracellular space] ⇌ Sodium [periplasm]

189. Nicotinate diffusion extracellular to periplasm (NACtex)
   Nicotinate [extracellular space] ⇌ Nicotinate [periplasm]

190. Uptake of Nicotinic Acid , periplasmatic (NACUPpp)
   Nicotinate [periplasm] → Nicotinate [cytosol]

191. Nitrosochloramphenicol diffusion extracellular to periplasm (NCHLPHNCLtex)
   Nitrosochloramphenicol [extracellular space] ⇌ Nitrosochloramphenicol [periplasm]

192. Nitrosochloramphenicol transport, reversible, hypothetical reaction, periplasmatic (tNCAPpp)
   Nitrosochloramphenicol [periplasm] ⇌ Nitrosochloramphenicol [cytosol]

193. Transport of Ammonium ion, periplasmatic (NH4tbpp)
   Ammonium [periplasm] ⇌ Ammonium [cytosol]

194. Ammonium diffusion extracellular to periplasm (NH4tex)
   Ammonium [extracellular space] ⇌ Ammonium [periplasm]

195. Nitrite diffusion extracellular to periplasm (NO2tex)
   Nitrite [extracellular space] ⇌ Nitrite [periplasm]

196. Nitrate diffusion extracellular to periplasm (NO3tex)
   Nitrate [extracellular space] ⇌ Nitrate [periplasm]

197. nitrate transport via ABC system, periplasmatic (NO3abcpp), EC 3.6.3.26
   ATP [cytosol] + Water [cytosol] + Nitrate [periplasm] → ADP [cytosol] + proton [cytosol] + Nitrate [cytosol] + hydrogenphosphate [cytosol]

198. nitrate transport in via proton symport, periplasmatic (NO3t2pp)
   proton [periplasm] + Nitrate [periplasm] → proton [cytosol] + Nitrate [cytosol]

199. nitrate transport in via nitrite antiport, periplasmatic (NO3t7pp)
   Nitrite [cytosol] + Nitrate [periplasm] → Nitrite [periplasm] + Nitrate [cytosol]

200. Nitrazepam, Benzalin, Neozepam diffusion extracellular to periplasm (NZPtex)
   Nitrazepam, Benzalin, Neozepam [extracellular space] ⇌ Nitrazepam, Benzalin, Neozepam [periplasm]

201. Nitrazepam transport, reversible, hypothetical reaction, periplasmatic (tNZPpp)
   Nitrazepam, Benzalin, Neozepam [periplasm] ⇌ Nitrazepam, Benzalin, Neozepam [cytosol]

202. O2 transport in via diffusion, periplasmatic (O2t5ipp)
   O2 [periplasm] → O2 [cytosol]

203. O2 diffusion extracellular to periplasm (O2tex)
   O2 [extracellular space] ⇌ O2 [periplasm]

204. octadecanoate (n-C18:0) diffusion extracellular to periplasm (OCDCAtex)
   octadecanoate (n-C18:0) [extracellular space] ⇌ octadecanoate (n-C18:0) [periplasm]

205. Octadecanoate transport via proton symport, periplasmatic (OCDCAt2pp)
   proton [periplasm] + octadecanoate (n-C18:0) [periplasm] → proton [cytosol] + octadecanoate (n-C18:0) [cytosol]

206. Oxalate secretion by diffusion, periplasmatic (OXAtepp)
   oxalate(2-) [cytosol] → oxalate(2-) [periplasm]

207. oxalate(2-) diffusion extracellular to periplasm (OXAtex)
   oxalate(2-) [extracellular space] ⇌ oxalate(2-) [periplasm]

208. Lead diffusion extracellular to periplasm (PBtex)
   Lead [extracellular space] ⇌ Lead [periplasm]

209. Lead (Pb+2) ABC transporter, periplasmatic (PBtpp)
   ATP [cytosol] + Water [cytosol] + Lead [cytosol] → ADP [cytosol] + proton [cytosol] + Lead [periplasm] + hydrogenphosphate [cytosol]

210. Protoheme diffusion extracellular to periplasm (PHEMEtex)
   Protoheme [extracellular space] ⇌ Protoheme [periplasm]

211. Heme transport via ABC system, periplasmatic (HEMEtipp)
   ATP [cytosol] + Water [cytosol] + Protoheme [periplasm] → ADP [cytosol] + proton [cytosol] + Protoheme [cytosol] + hydrogenphosphate [cytosol]

212. L-phenylalanine diffusion extracellular to periplasm (PHE_Ltex)
   L-phenylalanine [extracellular space] ⇌ L-phenylalanine [periplasm]

213. L-phenylalanine reversible transport via proton symport, periplasmatic (PHEt2rpp)
   proton [periplasm] + L-phenylalanine [periplasm] ⇌ proton [cytosol] + L-phenylalanine [cytosol]

214. Pimelate diffusion extracellular to periplasm (PIMEtex)
   Pimelate [extracellular space] ⇌ Pimelate [periplasm]

215. pimelate transport via diffusion, reversible, periplasmatic (PIMEtrpp)
   Pimelate [periplasm] ⇌ Pimelate [cytosol]

216. phosphate transport via ABC system, periplasmatic (PIabcpp)
   ATP [cytosol] + Water [cytosol] + hydrogenphosphate [periplasm] → ADP [cytosol] + proton [cytosol] + 2 hydrogenphosphate [cytosol]

217. PIt6b irreversible, periplasmatic (PIt6bipp)
   proton [periplasm] + hydrogenphosphate [periplasm] → proton [cytosol] + hydrogenphosphate [cytosol]

218. PIt7ir, periplasmatic (PIt7irpp)
   3 Sodium [periplasm] + hydrogenphosphate [periplasm] → 3 Sodium [cytosol] + hydrogenphosphate [cytosol]

219. hydrogenphosphate diffusion extracellular to periplasm (PItex)
   hydrogenphosphate [extracellular space] ⇌ hydrogenphosphate [periplasm]

220. (R)-Pantothenate diffusion extracellular to periplasm (PNTO_Rtex)
   (R)-Pantothenate [extracellular space] ⇌ (R)-Pantothenate [periplasm]

221. Pantothenate sodium symporter, periplasmatic (PNTOt4pp)
   Sodium [periplasm] + (R)-Pantothenate [periplasm] → Sodium [cytosol] + (R)-Pantothenate [cytosol]

222. Diphosphate export via proton symport, periplasmatic (PPIt2epp)
   proton [cytosol] + Diphosphate [cytosol] → proton [periplasm] + Diphosphate [periplasm]

223. Diphosphate diffusion extracellular to periplasm (PPItex)
   Diphosphate [extracellular space] ⇌ Diphosphate [periplasm]

224. L-proline diffusion extracellular to periplasm (PRO_Ltex)
   L-proline [extracellular space] ⇌ L-proline [periplasm]

225. Transport of Proline via Pat4, periplasmatic (PROPAT4tepp)
   L-proline [periplasm] ⇌ L-proline [cytosol]

226. L proline transport in via proton symport, periplasmatic (PROt2pp)
   proton [periplasm] + L-proline [periplasm] → proton [cytosol] + L-proline [cytosol]

227. Na+/Proline-L Symporter, periplasmatic (PROt4pp)
   Sodium [periplasm] + L-proline [periplasm] → Sodium [cytosol] + L-proline [cytosol]

228. Salicin diffusion extracellular to periplasm (SALCNtex)
   Salicin [extracellular space] ⇌ Salicin [periplasm]

229. salicin transport via PEP:Pyr PTS, periplasmatic (SALCptspp)
   Phosphoenolpyruvate [cytosol] + Salicin [periplasm] → Pyruvate [cytosol] + Salicin 6-phosphate [cytosol]

230. D-glucitol diffusion extracellular to periplasm (SBT_Dtex)
   D-glucitol [extracellular space] ⇌ D-glucitol [periplasm]

231. D sorbitol transport via PEPPyr PTS, periplasmatic (SBTptspp)
   Phosphoenolpyruvate [cytosol] + D-glucitol [periplasm] → Pyruvate [cytosol] + D-Sorbitol 6-phosphate [cytosol]

232. D-serine diffusion extracellular to periplasm (SER_Dtex)
   D-serine [extracellular space] ⇌ D-serine [periplasm]

233. d_Serine transport via proton symport, periplasmatic (DSERt2rpp)
   proton [periplasm] + D-serine [periplasm] ⇌ proton [cytosol] + D-serine [cytosol]

234. L-serine diffusion extracellular to periplasm (SER_Ltex)
   L-serine [extracellular space] ⇌ L-serine [periplasm]

235. L-serine reversible transport via proton symport, periplasmatic (SERt2rpp)
   proton [periplasm] + L-serine [periplasm] ⇌ proton [cytosol] + L-serine [cytosol]

236. sulfate diffusion extracellular to periplasm (SO4tex)
   sulfate [extracellular space] ⇌ sulfate [periplasm]

237. sulfate transport in via proton symport, periplasmatic (SO4t2pp)
   proton [periplasm] + sulfate [periplasm] ⇌ proton [cytosol] + sulfate [cytosol]

238. sulfate transport via ABC system, periplasmatic (SULabcpp), EC 3.6.3.25
   ATP [cytosol] + Water [cytosol] + sulfate [periplasm] → ADP [cytosol] + proton [cytosol] + hydrogenphosphate [cytosol] + sulfate [cytosol]

239. Spermidine diffusion extracellular to periplasm (SPMDtex)
   Spermidine [extracellular space] ⇌ Spermidine [periplasm]

240. spermidine transport via ABC system, periplasmatic (SPMDabcpp), EC 3.6.3.31
   ATP [cytosol] + Water [cytosol] + Spermidine [periplasm] → ADP [cytosol] + proton [cytosol] + hydrogenphosphate [cytosol] + Spermidine [cytosol]

241. Succinate diffusion extracellular to periplasm (SUCCtex)
   Succinate [extracellular space] ⇌ Succinate [periplasm]

242. succinate transport via proton symport, periplasmatic (SUCCt2rpp)
   proton [periplasm] + Succinate [periplasm] ⇌ proton [cytosol] + Succinate [cytosol]

243. Sucrose diffusion extracellular to periplasm (SUCRtex)
   Sucrose [extracellular space] ⇌ Sucrose [periplasm]

244. sucrose transport via PEP:Pyr PTS, periplasmatic (SUCptspp)
   Phosphoenolpyruvate [cytosol] + Sucrose [periplasm] → Pyruvate [cytosol] + Sucrose 6-phosphate [cytosol]

245. sulfoacetate diffusion extracellular to periplasm (SULFACtex)
   sulfoacetate [extracellular space] ⇌ sulfoacetate [periplasm]

246. sulfoacetate transport via ABC system, periplasmatic (SULFACabcpp)
   ATP [cytosol] + Water [cytosol] + sulfoacetate [periplasm] → ADP [cytosol] + proton [cytosol] + hydrogenphosphate [cytosol] + sulfoacetate [cytosol]

247. Taurine diffusion extracellular to periplasm (TAURtex)
   Taurine [extracellular space] ⇌ Taurine [periplasm]

248. taurine transport via ABC system, periplasmatic (TAURabcpp), EC 3.6.3.36
   ATP [cytosol] + Water [cytosol] + Taurine [periplasm] → ADP [cytosol] + proton [cytosol] + hydrogenphosphate [cytosol] + Taurine [cytosol]

249. Trehalose diffusion extracellular to periplasm (TREtex)
   Trehalose [extracellular space] ⇌ Trehalose [periplasm]

250. trehalose transport via PEP:Pyr PTS, periplasmatic (TREptspp), EC 2.7.1.69
   Phosphoenolpyruvate [cytosol] + Trehalose [periplasm] → Pyruvate [cytosol] + alpha,alpha-Trehalose 6-phosphate [cytosol]

251. L-tryptophan diffusion extracellular to periplasm (TRP_Ltex)
   L-tryptophan [extracellular space] ⇌ L-tryptophan [periplasm]

252. L-tryptophan reversible transport via proton symport, periplasmatic (TRPt2rpp)
   proton [periplasm] + L-tryptophan [periplasm] ⇌ proton [cytosol] + L-tryptophan [cytosol]

253. thiosulfate(2-) diffusion extracellular to periplasm (TSULtex)
   thiosulfate(2-) [extracellular space] ⇌ thiosulfate(2-) [periplasm]

254. thiosulfate transport via ABC system, periplasmatic (TSULabcpp), EC 3.6.3.25
   ATP [cytosol] + Water [cytosol] + thiosulfate(2-) [periplasm] → ADP [cytosol] + proton [cytosol] + hydrogenphosphate [cytosol] + thiosulfate(2-) [cytosol]

255. tetradecanoate (n-C14:0) diffusion extracellular to periplasm (TTDCAtex)
   tetradecanoate (n-C14:0) [extracellular space] ⇌ tetradecanoate (n-C14:0) [periplasm]

256. Tetradecanoate transport via proton symport, periplasmatic (TTDCAt2pp)
   proton [periplasm] + tetradecanoate (n-C14:0) [periplasm] → proton [cytosol] + tetradecanoate (n-C14:0) [cytosol]

257. L-tyrosine diffusion extracellular to periplasm (TYR_Ltex)
   L-tyrosine [extracellular space] ⇌ L-tyrosine [periplasm]

258. L-tyrosine reversible transport via proton symport, periplasmatic (TYRt2rpp)
   proton [periplasm] + L-tyrosine [periplasm] ⇌ proton [cytosol] + L-tyrosine [cytosol]

259. uracil diffusion extracellular to periplasm (URAtex)
   uracil [extracellular space] ⇌ uracil [periplasm]

260. uracil transport in via proton symport, periplasmatic (URAt2pp)
   proton [periplasm] + uracil [periplasm] → proton [cytosol] + uracil [cytosol]

261. L-valine diffusion extracellular to periplasm (VAL_Ltex)
   L-valine [extracellular space] ⇌ L-valine [periplasm]

262. L-valine reversible transport via proton symport, periplasmatic (VALt2rpp)
   proton [periplasm] + L-valine [periplasm] ⇌ proton [cytosol] + L-valine [cytosol]

263. L-Valine Transport in via Sodium Symport, periplasmatic (VALt4pp)
   Sodium [periplasm] + L-valine [periplasm] → Sodium [cytosol] + L-valine [cytosol]

264. Xanthine diffusion extracellular to periplasm (XANtex)
   Xanthine [extracellular space] ⇌ Xanthine [periplasm]

265. xanthine transport in via proton symport, periplasmatic (XANt2pp)
   proton [periplasm] + Xanthine [periplasm] → proton [cytosol] + Xanthine [cytosol]